KBase model GCF_000007765.1: Transport
Organism: Coxiella burnetii RSA 493
22 reactions and 16 genes.
The model file names no subsystems; reactions are grouped by the subsystem or pathway that their identifiers have in BiGG, VMH, KEGG or MetaCyc, so a group may be only a fragment of its pathway.

- H2O [cytosol] + ATP [cytosol] + L-methionine R-oxide [extracellular space] => ADP [cytosol] + Phosphate [cytosol] + H+ [cytosol] + L-methionine R-oxide [cytosol]. L-methionine R-oxide transport via ABC system, encoded by CBU_0109 and CBU_0108.
- H2O [cytosol] + ATP [cytosol] + Pb [cytosol] => ADP [cytosol] + Phosphate [cytosol] + H+ [cytosol] + Pb [extracellular space]. Lead (Pb+2) ABC transporter, encoded by CBU_1507.
- PPi [cytosol] + H+ [cytosol] => PPi [extracellular space] + H+ [extracellular space]. phosphate ABC transporter permease protein, encoded by CBU_0014.
- 0.5 O2 [cytosol] + 2.5 H+ [cytosol] + Ubiquinol-8 [cytosol] => H2O [cytosol] + 2.5 H+ [extracellular space] + Ubiquinone-8 [cytosol]. cytochrome oxidase bo3 (ubiquinol-8: 2.5 protons), encoded by cyoA or cyoC or cyoB or (cydA-2 and cydA-1 and CBU_0218a and cydB) or sdhC.
- H2O [cytosol] + ATP [cytosol] + Mg [extracellular space] => ADP [cytosol] + Phosphate [cytosol] + H+ [cytosol] + Mg [cytosol]. Mg2+-importing ATPase (EC 3.6.3.2, 7.2.2.m), no gene assigned.
- Phosphate [extracellular space] + H+ [extracellular space] <=> Phosphate [cytosol] + H+ [cytosol]. Inorganic phosphate transporter (EC 2.A.20.-.-), encoded by CBU_0014.
- Zn2+ [cytosol] + H+ [extracellular space] + K+ [extracellular space] <=> Zn2+ [extracellular space] + H+ [cytosol] + K+ [cytosol]. ZN2t4, encoded by czcD.1.
- H+ [cytosol] + Na+ [extracellular space] <=> H+ [extracellular space] + Na+ [cytosol]. Proton sodium antiport, encoded by nhaP.1 or nhaP.1.
- H2O [cytosol] + ATP [cytosol] + L-Methionine S-oxide [extracellular space] => ADP [cytosol] + Phosphate [cytosol] + H+ [cytosol] + L-Methionine S-oxide [cytosol]. L-methionine S-oxide transport via ABC system, encoded by CBU_0109 and CBU_0108.
- H+ [extracellular space] + K+ [extracellular space] + Cd2+ [cytosol] <=> H+ [cytosol] + K+ [cytosol] + Cd2+ [extracellular space]. cadminum transport out via antiport, encoded by czcD.1.
- 0.5 O2 [cytosol] + 6 H+ [cytosol] + 2 Cytochrome c2+ [cytosol] <=> H2O [cytosol] + 4 H+ [extracellular space] + 2 Cytochrome c3+ [cytosol]. cytochrome-c oxidase (H+/e- = 2) (EC 1.9.3.1), encoded by CBU_0995.
- O2 [extracellular space] <=> O2 [cytosol]. O2 transport via diffusion, no gene assigned.
- H+ [extracellular space] + L-Inositol [extracellular space] <=> H+ [cytosol] + L-Inositol [cytosol]. Myo-inositol transporter 1, encoded by CBU_0347.
- CO2 [extracellular space] <=> CO2 [cytosol]. CO2 transporter via diffusion, no gene assigned.
- 4-Hydroxy-benzylalcohol [cytosol] => 4-Hydroxy-benzylalcohol [extracellular space]. transport of 4-hydroxybenzyl alcohol [extraorganism-cytosol](passive), no gene assigned.
- Glycolaldehyde [cytosol] => Glycolaldehyde [extracellular space]. Glycoaldehydye reversible transport, no gene assigned.
- Sulfate [extracellular space] + H+ [extracellular space] => Sulfate [cytosol] + H+ [cytosol]. sulfate transport in via proton symport (EC 2.A.53.-.-), no gene assigned.
- Co2+ [extracellular space] => Co2+ [cytosol]. cobalt transport in/out via permease (no H+), no gene assigned.
- NH3 [extracellular space] => NH3 [cytosol]. Ammonia transport via diffusion, no gene assigned.
- Cl- [extracellular space] => Cl- [cytosol]. chlorideion transport out via diffusion, no gene assigned.
- H2O [cytosol] + ATP [cytosol] + Cu2+ [extracellular space] => ADP [cytosol] + Phosphate [cytosol] + Cu2+ [cytosol] + H+ [cytosol]. Copper transport via ABC system, encoded by CBU_1507.
- H2O [cytosol] + ATP [cytosol] + Cu2+ [cytosol] => ADP [cytosol] + Phosphate [cytosol] + Cu2+ [extracellular space] + H+ [cytosol]. Copper-transporting ATPase (EC 3.6.3.-, 3.6.3.4, 3.A.3.-.-), encoded by CBU_1507.